One subsystem of AGORA2 Streptococcus agalactiae GB00986, a genome-scale metabolic model of Streptococcus agalactiae GB00986, version 2.01: 5 reactions and 5 genes.

1. L-Glutamate 5-Semialdehyde Dehydratase (Spontaneous)
   L-Glutamate 5-semialdehyde => 1-Pyrroline-5-carboxylate + H2O + H+  (cytosol)
   Rhea 28237; KEGG R03314; MetaNetX MNXR99897

2. Glycine Amidinotransferase, Cytosolic, EC 2.1.4.1
   L-arginine + Glycine <=> guanidinoacetic acid + Ornithine  (cytosol)
   Genes: fsa or SAG0376_RS116885 or SAG0376_RS115720
   MetaNetX MNXR100312

3. ornithine carbamoyltransferase, EC 2.1.3.3
   Carbamoyl phosphate + Ornithine <=> L-citrulline + H+ + phosphate  (cytosol)
   Genes: 1154967.3.1617_21.peg or 1154967.3.1656_21.peg
   MetaNetX MNXR51003

4. Ornithine Decarboxylase, EC 4.1.1.17
   H+ + Ornithine => CO2 + Putrescine  (cytosol)
   Rhea 22967; KEGG R00670; MetaNetX MNXR102209

5. Spermidine Synthase, EC 2.5.1.16
   S-Adenosylmethioninamine + Putrescine => 5-Methylthioadenosine + H+ + Spermidine  (cytosol)
   KEGG R01920; MetaNetX MNXR95860

Subsystem: Urea cycle